homocysteine and cysteine interconversion in Klebsiella oxytoca
Subsystem of Klebsiella_oxytoca_Metacyc (JunGeng/Microbiota-D3), a genome-scale metabolic model of Klebsiella oxytoca. It holds 3 reactions and 6 genes.

1. cystathionine gamma-synthase;cystathionine gamma-lyase;O-succinylhomoserine(thiol)-lyase, EC 2.5.1.48
   L-cysteine + O-succinyl-L-homoserine <=> L-cystathionine + H+ + succinate  (system)
   Genes: WP_004854188.1 or WP_014227429.1 or WP_047723700.1

2. cystathionine beta-synthase, EC 4.2.1.22
   L-homocysteine + L-serine <=> L-cystathionine + H2O  (system)
   Genes: WP_047722911.1

3. cystathionine beta-lyase;L-cystathionine beta-lyase, EC 4.4.1.13
   L-cystathionine + H2O => ammonium + L-homocysteine + pyruvate  (system)
   Genes: WP_032719254.1 or WP_047722907.1

Genes: WP_047722911.1, WP_032719254.1, WP_047722907.1, WP_004854188.1, WP_014227429.1, WP_047723700.1